Propanoate metabolism in Gardnerella vaginalis
Subsystem of 2702.191 (emmamglass/Gardnerella_Pangenome), a genome-scale metabolic model of Gardnerella vaginalis. It holds 5 reactions and 6 genes.
The model file names no subsystems; reactions are grouped by the subsystem or pathway that their identifiers have in BiGG, VMH, KEGG or MetaCyc, so a group may be only a fragment of its pathway.
The model names genes by KEGG entries, such as gvh:HMPREF9231_0868. These are probably homologs, not this organism's own genes.

reaction | equation | compartment | EC | gene rule | PMID
rxn01615_c: Propane-1,2-diol:NAD+ oxidoreductase | 1,2-Propanediol + NAD ⇌ L-Lactaldehyde + NADH + H+ | cytosol | 1.1.1.77 | gvh:HMPREF9231_0868 | -
rxn00741_c: 2-Hydroxybutyrate:NAD+ oxidoreductase | 2-Hydroxybutyrate + NAD ⇌ NADH + H+ + 2-Oxobutyrate | cytosol | 1.1.1.27 | gvh:HMPREF9231_0845 or gvg:HMPREF0421_20527 | -
rxn35425_c: 2-Oxobutanoate formate lyase | 2-Oxobutyrate + CoA ⇌ Propionyl-CoA + Formate | cytosol | 2.3.1.-, 2.3.1.54 | gvg:HMPREF0421_20633 | -
rxn28107_c: PTAALT-RXN | Phosphate + Propionyl-CoA ⇌ Propionyl phosphate + CoA | cytosol | 2.3.1.-, 2.3.1.222, 2.3.1.8 | gvh:HMPREF9231_0975 | -
rxn28091_c: ATP:propanoate phosphotransferase | Propionate + ATP ⇌ ADP + Propionyl phosphate | cytosol | 2.7.2.1, 2.7.2.15 | gvh:HMPREF9231_0976 | -